Glycine, serine, alanine, and threonine metabolism in Mycobacterium abscessus
Subsystem of EMBL GEMs Mycobacterium abscessus, a genome-scale metabolic model of Mycobacterium abscessus. It holds 3 reactions and 2 genes.
The model file names no subsystems; reactions are grouped by the subsystem or pathway that their identifiers have in BiGG, VMH, KEGG or MetaCyc, so a group may be only a fragment of its pathway.

1. HSDx, EC 1.1.1.3
   L-Homoserine + Nicotinamide adenine dinucleotide <-> L-Aspartate 4-semialdehyde + H+ + Nicotinamide adenine dinucleotide - reduced  (cytosol)
   Genes: YP_001702175.1

2. L-allo-Threonine Aldolase, EC 4.1.2.5
   L-Allo-threonine -> Acetaldehyde + Glycine  (cytosol)
   Genes: YP_001701978.1

3. Threonine aldolase, EC 4.1.2.5
   L-Threonine -> Acetaldehyde + Glycine  (cytosol)
   Genes: YP_001701978.1